Methionine Metabolism in an organism or community that the file does not name
Subsystem of CH8-bin.7 (IdunBurgos/Enrichment_cultures_GEM_analysis), a genome-scale metabolic model of an organism or community that the file does not name. It holds 13 reactions and 5 genes.
The model file names no subsystems; reactions are grouped by the subsystem or pathway that their identifiers have in BiGG, VMH, KEGG or MetaCyc, so a group may be only a fragment of its pathway.

1. Homoserine O-succinyltransferase, EC 2.3.1.46
   L-Homoserine + Succinyl-CoA -> Coenzyme A + O-Succinyl-L-homoserine  (cytosol)

2. O-succinylhomoserine lyase (L-cysteine), EC 2.5.1.48
   L-Cysteine + O-Succinyl-L-homoserine -> L-Cystathionine + H+ + Succinate  (cytosol)

3. O succinylhomoserine lyase  H2S, EC 2.5.1.-, 2.5.1.48
   Hydrogen sulfide + O-Succinyl-L-homoserine <-> L-Homocysteine + Succinate + H+  (cytosol)

4. Adenosylhomocysteinase, EC 3.3.1.1
   S-Adenosyl-L-homocysteine + H2O <-> Adenosine + L-Homocysteine  (cytosol)

5. Homocysteine S-methyltransferase, EC 2.1.1.10
   S-Adenosyl-L-methionine + L-Homocysteine -> S-Adenosyl-L-homocysteine + H+ + L-Methionine  (cytosol)
   Genes: gene940

6. Cytosine 5 methyltransferase, EC 2.1.1.37
   S-Adenosyl-L-methionine + Cytosine <-> 5-Methylcytosine + S-Adenosyl-L-homocysteine + H+  (cytosol)

7. Methionine adenosyltransferase, EC 2.5.1.6
   ATP + H2O + L-Methionine -> S-Adenosyl-L-methionine + Phosphate + Diphosphate  (cytosol)
   Genes: gene32

8. Methionine g lyase, EC 4.4.1.11
   H2O + L-Methionine -> 2-Oxobutanoate + Methanethiol + Ammonium  (cytosol)

9. O acetylhomoserine  thiol  lyase, EC 2.5.1.49
   O Acetyl L homoserine + Methanethiol -> Acetate + H+ + L-Methionine  (cytosol)
   Genes: gene1391

10. Methionine oxidation 2 (spontaneous)
   Hydrogen peroxide + L-Methionine -> H2O + L-methionine-R-sulfoxide  (cytosol)
   Genes: none (spontaneous)

11. L-methionine-R-sulfoxide reductase, EC 1.8.4.14
   L-methionine-R-sulfoxide + Reduced thioredoxin -> H2O + L-Methionine + Oxidized thioredoxin  (cytosol)
   Genes: gene822

12. MS_1
   L-Homocysteine + 5 Methyltetrahydropteroyltri L glutamate C25H36N8O12 <-> Tetrahydropteroyltri L glutamate C24H34N8O12 + L-Methionine  (cytosol)
   Genes: gene599

13. Methionine synthase, EC 2.1.1.13
   5-Methyltetrahydrofolate + L-Homocysteine -> H+ + L-Methionine + 5,6,7,8-Tetrahydrofolate  (cytosol)

Genes: gene1391, gene940, gene32, gene822, gene599